One subsystem of Path2Models BMID000000140653, a genome-scale metabolic model of Shigella flexneri 2a str. 301: 108 reactions and 135 genes.
The model assigns no subsystems; reactions are grouped by the KEGG pathway of their KEGG reaction, so a group may be only a fragment of its pathway. Arrows are two-way because the pipeline did not curate directions.

reaction | equation | compartment | EC | gene rule | PMID
ATP:pyruvate 2-O-phosphotransferase | pyruvate + ATP ⇌ H(+) + ADP + phosphoenolpyruvate | intracellular | 2.7.1.40 | pykF [SF1705] or pykA [SF1864] or ndk [SF2564] or ppsA [SF1528] or MetaCyc_GD39_219710_MONOMER or MetaCyc_GD39_219869_MONOMER | -
GTP:pyruvate 2-O-phosphotransferase | H(+) + pyruvate + GTP ⇌ H(+) + GDP(2-) + phosphoenolpyruvate | intracellular | 2.7.1.40 | pykF [SF1705] or pykA [SF1864] or ndk [SF2564] | -
2'-Deoxyguanosine 5'-diphosphate:oxidized-thioredoxin 2'-oxidoreductase | thioredoxin + GDP(2-) ⇌ thioredoxin disulfide + H2O + dGDP | intracellular | 1.17.4.1 | nrdA [SF2316] or nrdB [SF2317] or nrdE [SF2703] or nrdF [SF2704] | -
ATP:dGMP phosphotransferase | dGDP + ADP ⇌ ATP + dGMP(2-) | intracellular | 2.7.4.12, 2.7.4.8 | gmk [SF3688] or MetaCyc_GD39_221736_MONOMER | -
2'-Deoxyguanosine 5'-monophosphate phosphohydrolase | H2O + dGMP(2-) ⇌ 2'-deoxyguanosine + phosphate | intracellular | 3.1.3.2, 3.1.3.31, 3.1.3.5, 3.1.3.6, 3.6.1.11 | ushA [CP0185] or ushA [SF0425] or SF2367 or surE [SF2767] or yjjG [SF4405] | -
Deoxyguanosine:orthophosphate ribosyltransferase | guanine + 2-deoxy-alpha-D-ribose 1-phosphate(2-) ⇌ 2'-deoxyguanosine + phosphate | intracellular | 2.4.2.1, 2.4.2.4 | deoD [SF4416] or MetaCyc_GD39_222432_MONOMER | -
dGTP triphosphohydrolase | H2O + dGTP(3-) ⇌ H(+) + triphosphate(4-) + 2'-deoxyguanosine | intracellular | 3.1.5.1 | SF0152 or MetaCyc_GD39_218122_MONOMER | -
ATP:deoxyguanosine 5'-phosphotransferase | H(+) + dGMP(2-) + ADP ⇌ ATP + 2'-deoxyguanosine | intracellular | 2.7.1.113, 2.7.1.74 | ushA [CP0185] or ushA [SF0425] or SF2367 or surE [SF2767] or yjjG [SF4405] | -
2'-Deoxyguanosine 5'-triphosphate diphosphohydrolase | H2O + dGTP(3-) ⇌ H(+) + diphosphate(3-) + dGMP(2-) | intracellular | 3.5.4.25, 3.6.1.-, 3.6.1.19, 3.6.1.23, 3.6.1.55, 3.6.1.56 | yggV [SF2945] | -
5-phosphoribosylamine:diphosphate phospho-alpha-D-ribosyltransferase (glutamate-amidating) | H2O + L-glutamine zwitterion + 5-phosphoribosyl diphosphate ⇌ diphosphate(3-) + 5-phosphonato-D-ribosylaminium(1-) + L-glutamate | intracellular | 2.4.2.14 | purF [SF2388] or MetaCyc_GD39_220411_MONOMER | -
Xanthosine-5'-phosphate:L-glutamine amido-ligase (AMP-forming) | H2O + 5'-xanthylate(2-) + ATP + L-glutamine zwitterion ⇌ 2 H(+) + diphosphate(3-) + GMP(3-) + AMP + L-glutamate | intracellular | 6.3.4.1, 6.3.5.2 | guaA [SF2553] or MetaCyc_GD39_220582_MONOMER | -
5'-Phosphoribosylformylglycinamide:L-glutamine amido-ligase (ADP-forming) | H2O + ATP + L-glutamine zwitterion + N(2)-formyl-N(1)-(5-phospho-D-ribosyl)glycinamide(2-) ⇌ H(+) + 2-(Formamido)-N1-(5-prime-phosphoribosyl)acetamidine + ADP + L-glutamate + phosphate | intracellular | 6.3.5.3 | purL [SF2604] or MetaCyc_GD39_220633_MONOMER | -
2-(Formamido)-N1-(5-phosphoribosyl)acetamidine cyclo-ligase (ADP-forming) | H(+) + ATP + 2-(Formamido)-N1-(5-prime-phosphoribosyl)acetamidine ⇌ H(+) + 5-amino-1-(5-phosphonato-D-ribosyl)imidazol-3-ium + ADP + phosphate | intracellular | 6.3.3.1 | purM [SF2543] or MetaCyc_GD39_220572_MONOMER | -
5-amino-1-(5-phospho-D-ribosyl)imidazole:carbon-dioxide ligase (ADP-forming) | 2 H(+) + 5-carboxylatoamino-1-(5-O-phosphonato-D-ribosyl)imidazole(3-) + ADP + phosphate ⇌ ATP + 5-amino-1-(5-phosphonato-D-ribosyl)imidazol-3-ium + bicarbonate | intracellular | 6.3.4.18 | purK [SF0453] | -
1-(5-phospho-D-ribosyl)-5-amino-4-imidazolecarboxylate carboxy-lyase | 2 H(+) + 5-amino-1-(5-phosphonato-D-ribosyl)imidazole-4-carboxylate ⇌ CO(2) + 5-amino-1-(5-phosphonato-D-ribosyl)imidazol-3-ium | intracellular | 4.1.1.21 | MetaCyc_GD39_218434_MONOMER or MetaCyc_GD39_218433_MONOMER | -
allantoate amidinohydrolase (decarboxylating) | 2 H(+) + H2O + allantoate ⇌ CO(2) + NH4(+) + (S)-2-ureidoglycine | intracellular | 3.5.3.9 | ylbB [SF0450] or MetaCyc_GD39_218430_MONOMER | -
Ureidoglycine aminohydrolase | H2O + (S)-2-ureidoglycine ⇌ NH4(+) + (-)-ureidoglycolate | intracellular | 3.5.3.-, 3.5.3.9 | ylbA [SF0449] or MetaCyc_GD39_218429_MONOMER | -
Deoxyadenosine aminohydrolase | H(+) + H2O + 2'-deoxyadenosine ⇌ NH4(+) + 2'-deoxyinosine | intracellular | 3.5.4.17, 3.5.4.4 | add [SF1648] or MetaCyc_GD39_219652_MONOMER | -
Deoxyinosine:orthophosphate ribosyltransferase | hypoxanthine + 2-deoxy-alpha-D-ribose 1-phosphate(2-) ⇌ phosphate + 2'-deoxyinosine | intracellular | 2.4.2.1, 2.4.2.4 | deoD [SF4416] or MetaCyc_GD39_222432_MONOMER | -
Adenosine aminohydrolase | H(+) + H2O + adenosine ⇌ NH4(+) + inosine | intracellular | 3.5.4.4 | add [SF1648] or MetaCyc_GD39_219652_MONOMER | -
ATP:inosine 5'-phosphotransferase | H(+) + IMP(2-) + ADP ⇌ ATP + inosine | intracellular | 2.7.1.73 | gsk [SF0422] or MetaCyc_GD39_218402_MONOMER | -
Inosine 5'-monophosphate phosphohydrolase | inosine + phosphate ⇌ IMP(2-) + H2O | intracellular | 3.1.3.1, 3.1.3.31, 3.1.3.5 | ushA [CP0185] or ushA [SF0425] or SF2367 or surE [SF2767] or yjjG [SF4405] | -
IMP:L-aspartate ligase (GDP-forming) | H(+) + IMP(2-) + L-aspartate(1-) + GTP ⇌ 2 H(+) + GDP(2-) + N(6)-(1,2-dicarboxylatoethyl)-AMP(4-) + phosphate | intracellular | 6.3.4.4 | purA [SF4332] or MetaCyc_GD39_222350_MONOMER | -
N6-(1,2-dicarboxyethyl)AMP AMP-lyase (fumarate-forming) | AMP + fumarate(2-) ⇌ N(6)-(1,2-dicarboxylatoethyl)-AMP(4-) | intracellular | 4.3.2.2 | purB [SF1150] or MetaCyc_GD39_219152_MONOMER | -
ATP:GMP phosphotransferase | H(+) + GMP(3-) + ATP ⇌ GDP(2-) + ADP | intracellular | 2.7.4.8 | gmk [SF3688] or MetaCyc_GD39_221736_MONOMER | -
guanosine-3',5'-bis(diphosphate) 3'-diphosphohydrolase | H(+) + guanosine 3',5'-bis(diphosphate) + H2O ⇌ diphosphate(3-) + GDP(2-) | intracellular | 3.1.7.2 | spoT [SF3690] | -
polyribonucleotide:phosphate guanylyltransferase | A 3'-phosphopolynucleotide + phosphate ⇌ GDP(2-) + A 3'-phosphopolynucleotide | intracellular | 2.7.7.8 | pnp [SF3205] | -
polyribonucleotide:phosphate adenylyltransferase | A 3'-phosphopolynucleotide + phosphate ⇌ A 3'-phosphopolynucleotide + ADP | intracellular | 2.7.7.8 | pnp [SF3205] | -
ATP:polynucleotide adenylyltransferase | ATP + A 3'-phosphopolynucleotide ⇌ diphosphate(3-) + A 3'-phosphopolynucleotide | intracellular | 2.7.7.19, 2.7.7.48, 2.7.7.6 | rpoA [SF3327] or rpoZ [SF3689] or rpoB [SF4060] or rpoC [SF4061] | -
GTP:RNA guanylyltransferase (DNA-directed) | A 3'-phosphopolynucleotide + GTP ⇌ diphosphate(3-) + A 3'-phosphopolynucleotide | intracellular | 2.7.7.48, 2.7.7.6 | rpoA [SF3327] or rpoZ [SF3689] or rpoB [SF4060] or rpoC [SF4061] | -
ATP diphosphate-lyase (cyclizing; 3',5'-cyclic-AMP-forming) | ATP ⇌ diphosphate(3-) + 3',5'-cyclic AMP(1-) | intracellular | 4.6.1.1 | cyaA [SF3878] or MetaCyc_GD39_221916_MONOMER | -
Deoxyadenosine 5'-triphosphate:DNA deoxynucleotidyltransferase (DNA-directed) | diphosphate(3-) + DNA ⇌ dATP + DNA | intracellular | 2.7.7.7 | dnaE [SF0174] or dnaQ [SF0200] or dnaX [SF0415] or holA [SF0641] or holB [SF1103] or holE [SF1853] or dnaN [SF3763] or polA [SF3934] or holC [SF4230] or holD [SF4403] | -
2'-Deoxyadenosine 5'-triphosphate:oxydized-thioredoxin 2'-oxidoreductase | thioredoxin + ATP ⇌ thioredoxin disulfide + H2O + dATP | intracellular | 1.17.4.2 | nrdD [SF4252] | -
ATP:dADP phosphotransferase | ATP + dADP ⇌ dATP + ADP | intracellular | 2.7.4.6 | ndk [SF2564] or pykF [SF1705] or pykA [SF1864] or MetaCyc_GD39_220593_MONOMER | -
dATP:pyruvate 2-O-phosphotransferase | pyruvate + dATP ⇌ H(+) + dADP + phosphoenolpyruvate | intracellular | 2.7.1.40 | pykF [SF1705] or pykA [SF1864] or ndk [SF2564] | -
2'-Deoxyadenosine 5'-diphosphate:oxidized-thioredoxin 2'-oxidoreductase | thioredoxin + ADP ⇌ thioredoxin disulfide + H2O + dADP | intracellular | 1.17.4.1 | nrdA [SF2316] or nrdB [SF2317] or nrdE [SF2703] or nrdF [SF2704] | -
ATP:dAMP phosphotransferase | dADP + ADP ⇌ ATP + dAMP | intracellular | 2.7.4.11, 2.7.4.3 | adk [SF0419] | -
2'-Deoxyadenosine 5'-monophosphate phosphohydrolase | H2O + dAMP ⇌ 2'-deoxyadenosine + phosphate | intracellular | 3.1.3.5 | ushA [CP0185] or ushA [SF0425] or SF2367 or surE [SF2767] or yjjG [SF4405] | -
Deoxyadenosine:orthophosphate ribosyltransferase | adenine + 2-deoxy-alpha-D-ribose 1-phosphate(2-) ⇌ 2'-deoxyadenosine + phosphate | intracellular | 2.4.2.1, 2.4.2.4 | deoD [SF4416] or MetaCyc_GD39_222432_MONOMER | -
ATP:deoxyadenosine 5'-phosphotransferase | H(+) + dAMP + ADP ⇌ ATP + 2'-deoxyadenosine | intracellular | 2.7.1.74, 2.7.1.76 | ushA [CP0185] or ushA [SF0425] or SF2367 or surE [SF2767] or yjjG [SF4405] | -
2'-Deoxyguanosine 5'-triphosphate:oxydized-thioredoxin 2'-oxidoreductase | thioredoxin + GTP ⇌ thioredoxin disulfide + H2O + dGTP(3-) | intracellular | 1.17.4.2 | nrdD [SF4252] | -
ATP:dGDP phosphotransferase | H(+) + ATP + dGDP ⇌ dGTP(3-) + ADP | intracellular | 2.7.4.6 | ndk [SF2564] or pykF [SF1705] or pykA [SF1864] or MetaCyc_GD39_220593_MONOMER | -
Deoxyguanosine 5'-triphosphate:DNA deoxynucleotidyltransferase (DNA-directed) | diphosphate(3-) + DNA ⇌ dGTP(3-) + DNA | intracellular | 2.7.7.7 | dnaE [SF0174] or dnaQ [SF0200] or dnaX [SF0415] or holA [SF0641] or holB [SF1103] or holE [SF1853] or dnaN [SF3763] or polA [SF3934] or holC [SF4230] or holD [SF4403] | -
dGTP:pyruvate 2-O-phosphotransferase | pyruvate + dGTP(3-) ⇌ H(+) + dGDP + phosphoenolpyruvate | intracellular | 2.7.1.40 | pykF [SF1705] or pykA [SF1864] or ndk [SF2564] | -
AMP:diphosphate phospho-D-ribosyltransferase | adenine + 5-phosphoribosyl diphosphate ⇌ diphosphate(3-) + AMP | intracellular | 2.4.2.7, 2.4.2.8 | apt [SF0414] or MetaCyc_GD39_218394_MONOMER | -
Xanthosine-5'-phosphate:ammonia ligase (AMP-forming) | 2 H(+) + diphosphate(3-) + GMP(3-) + AMP ⇌ NH4(+) + 5'-xanthylate(2-) + ATP | intracellular | 6.3.4.1, 6.3.5.2 | guaA [SF2553] or MetaCyc_GD39_220582_MONOMER | -
Adenine aminohydrolase | H(+) + adenine + H2O ⇌ NH4(+) + hypoxanthine | intracellular | 3.5.4.2 | yicP [SF3796] or MetaCyc_GD39_221837_MONOMER | -
IMP:diphosphate phospho-D-ribosyltransferase | hypoxanthine + 5-phosphoribosyl diphosphate ⇌ diphosphate(3-) + IMP(2-) | intracellular | 2.4.2.8 | hpt [SF0122] or MetaCyc_GD39_218092_MONOMER | -
inosine-5'-phosphate:NADP+ oxidoreductase (aminating) | 2 H(+) + GMP(3-) + NADPH ⇌ IMP(2-) + NH4(+) + NADP(+) | intracellular | 1.6.6.8, 1.7.1.7 | guaC [SF0101] or MetaCyc_GD39_218071_MONOMER | -
IMP:NAD+ oxidoreductase | H(+) + NADH(2-) + 5'-xanthylate(2-) ⇌ IMP(2-) + H2O + NAD(+) | intracellular | 1.1.1.205 | guaB [SF2554] or MetaCyc_GD39_220583_MONOMER | -
Inosine 5'-triphosphate pyrophosphohydrolase | H2O + ITP(3-) ⇌ H(+) + diphosphate(3-) + IMP(2-) | intracellular | 3.6.1.-, 3.6.1.19, 3.6.1.8 | mazG [SF2796] or yggV [SF2945] | -
IMP 1,2-hydrolase (decyclizing) | IMP(2-) + H2O ⇌ 5-formamido-1-(5-phospho-D-ribosyl)imidazole-4-carboxamide(2-) | intracellular | 2.1.2.3, 3.5.4.10 | purH [SF4078] or MetaCyc_GD39_222108_MONOMER | -
10-Formyltetrahydrofolate:5'-phosphoribosyl-5-amino-4-imidazolecarboxamide formyltransferase | 10-formyltetrahydrofolate(2-) + 5-amino-1-(5-phospho-D-ribosyl)imidazole-4-carboxamide(2-) ⇌ 5-formamido-1-(5-phospho-D-ribosyl)imidazole-4-carboxamide(2-) + (6S)-5,6,7,8-tetrahydrofolate | intracellular | 2.1.2.3 | purH [SF4078] or purT [SF1859] or purN [SF2544] | -
5-formaminoimidazole-4-carboxamide-1-beta-D-ribofuranosyl 5'-monophosphate synthetase | ATP + 5-amino-1-(5-phospho-D-ribosyl)imidazole-4-carboxamide(2-) + formate ⇌ 5-formamido-1-(5-phospho-D-ribosyl)imidazole-4-carboxamide(2-) + ADP + phosphate | intracellular | 6.3.4.- | purH [SF4078] | -
10-Formyltetrahydrofolate:5'-phosphoribosylglycinamide formyltransferase | H(+) + N(2)-formyl-N(1)-(5-phospho-D-ribosyl)glycinamide(2-) + (6S)-5,6,7,8-tetrahydrofolate ⇌ 10-formyltetrahydrofolate(2-) + N(1)-(5-phospho-D-ribosyl)glycinamide(1-) | intracellular | 2.1.2.2 | purT [SF1859] or purN [SF2544] or purH [SF4078] or MetaCyc_GD39_220573_MONOMER | -
5-Phospho-D-ribosylamine:glycine ligase (ADP-forming) | H(+) + N(1)-(5-phospho-D-ribosyl)glycinamide(1-) + ADP + phosphate ⇌ glycine + ATP + 5-phosphonato-D-ribosylaminium(1-) | intracellular | 6.3.4.13 | purD [SF4077] or MetaCyc_GD39_222107_MONOMER | -
5'-Inosinate phosphoribohydrolase | hypoxanthine + D-ribose 5-phosphate ⇌ IMP(2-) + H2O | intracellular | 3.2.2.12 | hpt [SF0122] | -
XMP:pyrophosphate phosphoribosyltransferase | 9H-xanthine + 5-phosphoribosyl diphosphate ⇌ diphosphate(3-) + 5'-xanthylate(2-) | intracellular | 2.4.2.22, 2.4.2.8 | hpt [SF0122] or gpt [SF0286] or MetaCyc_GD39_218264_MONOMER | -
GMP:diphosphate 5-phospho-alpha-D-ribosyltransferase | guanine + 5-phosphoribosyl diphosphate ⇌ diphosphate(3-) + GMP(3-) | intracellular | 2.4.2.22, 2.4.2.7, 2.4.2.8 | hpt [SF0122] or gpt [SF0286] or apt [SF0414] or MetaCyc_GD39_218092_MONOMER | -
Guanosine 5'-monophosphate phosphohydrolase | guanosine + phosphate ⇌ GMP(3-) + H2O | intracellular | 3.1.3.1, 3.1.3.2, 3.1.3.25, 3.1.3.31, 3.1.3.5, 3.1.3.6, 3.6.1.11 | ushA [CP0185] or ushA [SF0425] or SF2367 or surE [SF2767] or yjjG [SF4405] | -
ATP:guanosine 5'-phosphotransferase | H(+) + GMP(3-) + ADP ⇌ ATP + guanosine | intracellular | 2.7.1.73 | gsk [SF0422] or MetaCyc_GD39_218402_MONOMER | -
guanosine:phosphate alpha-D-ribosyltransferase | guanine + alpha-D-ribose 1-phosphate(2-) ⇌ guanosine + phosphate | intracellular | 2.4.2.1, 2.4.2.15 | deoD [SF4416] | -
Guanosine ribohydrolase | H2O + guanosine ⇌ guanine + beta-D-ribose | intracellular | 3.2.2.1, 3.2.2.2, 3.2.2.8 | rihB [SF2247] | -
Inosine ribohydrolase | H2O + inosine ⇌ hypoxanthine + beta-D-ribose | intracellular | 3.2.2.1, 3.2.2.2, 3.2.2.8 | rihB [SF2247] | -
Adenosine ribohydrolase | H2O + adenosine ⇌ adenine + beta-D-ribose | intracellular | 3.2.2.1, 3.2.2.7, 3.2.2.8 | rihB [SF2247] or deoD [SF4416] | -
AMP phosphoribohydrolase | adenine + D-ribose 5-phosphate ⇌ AMP + H2O | intracellular | 3.2.2.4 | amn [SF2053] or MetaCyc_GD39_220071_MONOMER | -
Adenosine:phosphate alpha-D-ribosyltransferase | adenosine + phosphate ⇌ adenine + alpha-D-ribose 1-phosphate(2-) | intracellular | 2.4.2.1, 2.4.2.28 | deoD [SF4416] or rihB [SF2247] | -
D-Ribose 1,5-phosphomutase | alpha-D-ribose 1-phosphate(2-) ⇌ D-ribose 5-phosphate | intracellular | 5.4.2.2, 5.4.2.7 | deoB [SF4415] or pgm [SF0605] or MetaCyc_GD39_222431_MONOMER | -
ATP:D-ribose-5-phosphate diphosphotransferase | H(+) + AMP + 5-phosphoribosyl diphosphate ⇌ ATP + D-ribose 5-phosphate | intracellular | 2.7.6.1 | prsA [SF1210] or MetaCyc_GD39_219212_MONOMER | -
ADP-ribose ribophosphohydrolase | H2O + ADP-D-ribose ⇌ 2 H(+) + AMP + D-ribose 5-phosphate | intracellular | 3.6.1.-, 3.6.1.13, 3.6.1.21, 3.6.1.53 | nudF [SF3074] or nudE [SF3415] or MetaCyc_GD39_221472_MONOMER or MetaCyc_GD39_221122_MONOMER | -
Xanthosine:orthophosphate ribosyltransferase | 9H-xanthine + alpha-D-ribose 1-phosphate(2-) ⇌ xanthosine + phosphate | intracellular | 2.4.2.-, 2.4.2.1 | deoD [SF4416] or MetaCyc_GD39_222432_MONOMER | -
Xanthosine 5'-phosphate phosphohydrolase | H2O + 5'-xanthylate(2-) ⇌ xanthosine + phosphate | intracellular | 3.1.3.5 | ushA [CP0185] or ushA [SF0425] or SF2367 or surE [SF2767] or yjjG [SF4405] or MetaCyc_GD39_217804_MONOMER or MetaCyc_GD39_218405_MONOMER or MetaCyc_GD39_222421_MONOMER | -
inosine:phosphate alpha-D-ribosyltransferase | hypoxanthine + alpha-D-ribose 1-phosphate(2-) ⇌ inosine + phosphate | intracellular | 2.4.2.1, 2.4.2.15, 2.4.2.44 | deoD [SF4416] | -
hypoxanthine:NAD+ oxidoreductase | H2O + hypoxanthine + NAD(+) ⇌ H(+) + NADH(2-) + 9H-xanthine | intracellular | 1.1.1.204, 1.17.1.4 | SF2868 or ygeT [SF2869] or SF2870 or MetaCyc_GD39_220913_MONOMER | -
xanthine:NAD+ oxidoreductase | H(+) + NADH(2-) + 7,9-dihydro-1H-purine-2,6,8(3H)-trione ⇌ 9H-xanthine + H2O + NAD(+) | intracellular | 1.1.1.204, 1.17.1.4 | SF2868 or ygeT [SF2869] or SF2870 | -
Hypoxanthine:oxygen oxidoreductase | H2O + hypoxanthine + dioxygen ⇌ 9H-xanthine + hydrogen peroxide | intracellular | 1.17.1.4, 1.17.3.2, 1.2.3.11 | SF2868 or ygeT [SF2869] or SF2870 | -
Xanthine:oxygen oxidoreductase | hydrogen peroxide + 7,9-dihydro-1H-purine-2,6,8(3H)-trione ⇌ 9H-xanthine + H2O + dioxygen | intracellular | 1.17.3.2 | SF2868 or ygeT [SF2869] or SF2870 | -
GTP diphosphohydrolase (diphosphate-forming) | H2O + GTP ⇌ H(+) + diphosphate(3-) + GMP(3-) | intracellular | 3.5.4.25, 3.6.1.19, 3.6.1.55, 3.6.1.8, 3.6.1.9 | mazG [SF2796] or yggV [SF2945] | -
ATP:sulfate adenylyltransferase | H(+) + ATP + sulfate ⇌ diphosphate(3-) + adenosine 5'-phosphosulfate | intracellular | 2.7.7.4 | cysN [SF2774] or cysD [SF2775] or MetaCyc_GD39_220813_MONOMER or MetaCyc_GD39_220814_MONOMER | -
ATP:adenylylsulfate 3'-phosphotransferase | H(+) + 3'-phosphoadenosine-5'-phosphosulfate + ADP ⇌ adenosine 5'-phosphosulfate + ATP | intracellular | 2.7.1.25 | cysC [SF2773] or cysQ [SF4272] or MetaCyc_GD39_220812_MONOMER | -
XTP pyrophosphohydrolase | H(+) + diphosphate(3-) + 5'-xanthylate(2-) ⇌ XTP(3-) + H2O | intracellular | 3.6.1.-, 3.6.1.19 | yggV [SF2945] | -
ATP diphosphohydrolase (diphosphate-forming) | H2O + ATP ⇌ H(+) + diphosphate(3-) + AMP | intracellular | 3.6.1.8, 6.5.1.1, 6.5.1.3 | mazG [SF2796] | -
2'-Deoxyinosine-5'-triphosphate pyrophosphohydrolase | dITP + H2O ⇌ H(+) + diphosphate(3-) + dIMP | intracellular | 3.6.1.-, 3.6.1.19 | yggV [SF2945] | -
GTP diphosphate-lyase (cyclizing; 3',5'-cyclic-GMP-forming) | diphosphate(3-) + 3',5'-cyclic GMP(1-) ⇌ GTP | intracellular | 4.6.1.1, 4.6.1.2 | cyaA [SF3878] | -
1-(5'-Phosphoribosyl)-5-amino-4-imidazolecarboxamide:pyrophosphate phosphoribosyltransferase | 5-phosphoribosyl diphosphate + 5-amino-4-imidazolecarboxyamide ⇌ diphosphate(3-) + 5-amino-1-(5-phospho-D-ribosyl)imidazole-4-carboxamide(2-) | intracellular | 2.4.2.7 | apt [SF0414] | -
1-(5'-Phosphoribosyl)-5-amino-4-(N-succinocarboxamide)-imidazole AMP-lyase | (2S)-2-[5-amino-1-(5-O-phosphonato-beta-D-ribosyl)imidazole-4-carboxamido]succinate ⇌ 5-amino-1-(5-phospho-D-ribosyl)imidazole-4-carboxamide(2-) + fumarate(2-) | intracellular | 4.3.2.2 | purB [SF1150] or MetaCyc_GD39_219152_MONOMER | -
(S)-Ureidoglycolate:NADP+ oxidoreductase | H(+) + oxalurate + NADPH ⇌ (-)-ureidoglycolate + NADP(+) | intracellular | 1.1.1.154 | MetaCyc_GD39_218750_MONOMER | -
(S)-ureidoglycolate amidohydrolase (decarboxylating) | 2 H(+) + H2O + (-)-ureidoglycolate ⇌ CO(2) + 2 NH4(+) + glyoxylate | intracellular | 3.5.3.19 | ybbT [SF0444] or MetaCyc_GD39_218424_MONOMER | -
ATP:carbamate phosphotransferase | 2 H(+) + carbamoyl phosphate(2-) + ADP ⇌ CO(2) + NH4(+) + ATP | intracellular | 2.7.2.2 | arcC [SF0452] or MetaCyc_GD39_218432_MONOMER | -
ATP:GDP phosphotransferase | H(+) + GTP + ADP ⇌ ATP + GDP(2-) | intracellular | 2.7.4.6, 2.7.4.8 | ndk [SF2564] or pykF [SF1705] or pykA [SF1864] or MetaCyc_GD39_220593_MONOMER | -
GTP phosphohydrolase | H(+) + H2O + GTP ⇌ H(+) + GDP(2-) + phosphate | intracellular | 3.6.1.15, 3.6.1.3, 3.6.1.5, 3.6.5.-, 3.6.5.1, 3.6.5.2, 3.6.5.3, 3.6.5.4, 3.6.5.5, 3.6.5.6, 3.6.5.n1 | MetaCyc_GD39_221274_MONOMER or MetaCyc_GD39_222346_MONOMER or MetaCyc_GD39_221414_MONOMER or MetaCyc_GD39_222083_MONOMER | -
1-(5-Phosphoribosyl)-5-amino-4-carboxyimidazole:L-aspartate ligase (ADP-forming) | H(+) + (2S)-2-[5-amino-1-(5-O-phosphonato-beta-D-ribosyl)imidazole-4-carboxamido]succinate + ADP + phosphate ⇌ ATP + L-aspartate(1-) + 5-amino-1-(5-phosphonato-D-ribosyl)imidazole-4-carboxylate | intracellular | 6.3.2.6 | purC [SF2519] or MetaCyc_GD39_220548_MONOMER | -
5-carboxyamino-1-(5-phospho-D-ribosyl)imidazole carboxymutase | 5-amino-1-(5-phosphonato-D-ribosyl)imidazole-4-carboxylate ⇌ 5-carboxylatoamino-1-(5-O-phosphonato-D-ribosyl)imidazole(3-) | intracellular | 5.4.99.18 | purE [SF0454] | -
ATP:ADP phosphatransferase | ATP + ADP ⇌ ATP + ADP | intracellular | 2.4.2.12, 2.7.4.6, 3.6.4.10 | ndk [SF2564] or pykF [SF1705] or pykA [SF1864] | -
ATP:AMP phosphotransferase | AMP + ATP ⇌ 2 ADP | intracellular | 2.7.4.3 | adk [SF0419] or MetaCyc_GD39_218399_MONOMER | -
ATP:IDP phosphotransferase | H(+) + ATP + IDP ⇌ ITP(3-) + ADP | intracellular | 2.7.4.6 | ndk [SF2564] | -
5-hydroxyisourate amidohydrolase | H(+) + 5-hydroxy-2-oxo-4-ureido-2,5-dihydro-1H-imidazole-5-carboxylate ⇌ 5-hydroxyisouric acid + H2O | intracellular | 3.5.2.17 | SF2017 | -
guanosine 3'-diphosphate 5'-triphosphate 5'-phosphohydrolase | 2 H(+) + guanosine 3',5'-bis(diphosphate) + phosphate ⇌ H(+) + guanosine 3'-diphosphate 5'-triphosphate + H2O | intracellular | 3.6.1.11, 3.6.1.40 | ppx [SF2546] or gppA [SF3852] or MetaCyc_GD39_221890_MONOMER | -
ATP:GTP 3'-diphosphotransferase | H(+) + AMP + guanosine 3'-diphosphate 5'-triphosphate ⇌ ATP + GTP | intracellular | 2.7.6.5 | relA [SF2797] or MetaCyc_GD39_220836_MONOMER | -
P1,P4-bis(5'-adenosyl)-tetraphosphate nucleotidebisphosphohydrolase | 2 H(+) + 2 ADP ⇌ P(1),P(4)-bis(5'-adenosyl) tetraphosphate(4-) + H2O | intracellular | 3.6.1.41 | apaH [SF0046] or MetaCyc_GD39_218017_MONOMER | -
2',3'-Cyclic GMP 3'-nucleotidohydrolase | H2O + 2',3'-cyclic GMP ⇌ H(+) + 3'-GMP | intracellular | 3.1.4.16 | cpdB [SF4273] | -
2',3'-Cyclic AMP 3'-nucleotidohydrolase | H2O + 2',3'-cyclic AMP ⇌ H(+) + 3'-AMP | intracellular | 3.1.4.16 | cpdB [SF4273] | -
ATP phosphohydrolase | H2O + ATP ⇌ H(+) + ADP + phosphate | intracellular | 3.6.3.6 | mazG [SF2796] or MetaCyc_GD39_220156_MONOMER or MetaCyc_GD39_218964_MONOMER | -
ATP:dIDP phosphotransferase | dIDP + ATP ⇌ dITP + ADP | intracellular | 2.7.4.6 | ndk [SF2564] | -
ATP:adenosine 5'-phosphotransferase | H(+) + AMP + ADP ⇌ adenosine + ATP | intracellular | 2.7.1.20, 2.7.1.74 | ushA [CP0185] or ushA [SF0425] or SF2367 or surE [SF2767] or yjjG [SF4405] | -
Adenosine 5'-monophosphate phosphohydrolase | adenosine + phosphate ⇌ AMP + H2O | intracellular | 3.1.3.1, 3.1.3.2, 3.1.3.31, 3.1.3.5, 3.1.3.6, 3.6.1.11, 3.6.1.5, 3.6.1.9 | ushA [CP0185] or ushA [SF0425] or SF2367 or surE [SF2767] or yjjG [SF4405] | -
Carbamoyl-phosphate:oxamate carbamoyltransferase | oxalurate + phosphate ⇌ carbamoyl phosphate(2-) + oxamate | intracellular | 2.1.3.5 | - | -
Allantoin amidohydrolase | H2O + Allantoin ⇌ H(+) + allantoate | intracellular | 3.5.2.5 | - | -

Subsystem: Purine metabolism